Ascorbate and aldarate metabolism in Glaciecola psychrophila 170
Subsystem of Path2Models BMID000000142663, a genome-scale metabolic model of Glaciecola psychrophila 170. It holds 3 reactions and 4 genes.
The model assigns no subsystems; reactions are grouped by the KEGG pathway of their KEGG reaction, so a group may be only a fragment of its pathway. Arrows are two-way because the pipeline did not curate directions.

- H2O + L-gulono-1,4-lactone <-> H(+) + L-gulonate in the intracellular. L-Gulono-1,4-lactone lactonohydrolase (EC 3.1.1.17, 3.1.1.25), encoded by C427_4806.
- H2O + UDP-D-glucose(2-) + 2 NAD(+) <-> 3 H(+) + 2 NADH(2-) + UDP-alpha-D-glucuronate(3-) in the intracellular. UDP-glucose:NAD+ 6-oxidoreductase (EC 1.1.1.22), encoded by C427_1654.
- H(+) + NADH(2-) + L-galactono-1,4-lactone <-> L-galactopyranose + NAD(+) in the intracellular. L-galactose:NAD+ 1-oxidoreductase (EC 1.1.1.122, 1.1.1.316), encoded by C427_2320 or C427_2350.

Genes: C427_1654, C427_2320, C427_2350, C427_4806